Organism: Bos taurus
Category: Metabolite Pathway / Metabolic
Propagated by homology from SMP0017644

Reactions among these elements
1. Dihydroxyacetone phosphate + NADH => Glycerol 3-phosphate + NAD; catalysed by Glycerol-3-phosphate dehydrogenase [NAD(+)], cytoplasmic (GPD1)
2. LysoPA(16:0/0:0) + Pentadecanoyl-CoA => Coenzyme A + PA(16:0/15:0); catalysed by 1-Acyl-sn-glycerol-3-phosphate acyltransferase
3. PA(16:0/15:0) + Water => DG(16:0/15:0/0:0) + Phosphate; catalysed by Phosphatidate phosphatase
4. DG(16:0/15:0/0:0) + Meadoyl-CoA => TG(16:0/15:0/20:3(5Z,8Z,11Z)) + Coenzyme A; catalysed by Diacylglycerol O-acyltransferase

Proteins
Glycerol-3-phosphate dehydrogenase [NAD(+)], cytoplasmic (GPD1, Q5EA88)

Metabolites
Coenzyme A; DG(16:0/15:0/0:0); Dihydroxyacetone phosphate; Glycerol 3-phosphate; Hydrogen Ion; LysoPA(16:0/0:0); Meadoyl-CoA; NAD; NADH; PA(16:0/15:0); Pentadecanoyl-CoA; Phosphate; TG(16:0/15:0/20:3(5Z,8Z,11Z)); Water

Summary
A triglyceride (TG, triacylglycerol, TAG, or triacylglyceride) is an ester derived from glycerol and three fatty acids. Triglycerides are the main constituents of body fat in humans and other animals, as well as vegetable fat. They are also present in the blood to enable the bidirectional transference of adipose fat and blood glucose from the liver, and are a major component of human skin oils. (Wikipedia) De novo biosynthesis of triglycerides is also known as the phosphatidic acid pathway, and it is mainly associated with the liver and adipose tissue. All membrane-localized enzymes are coloured dark green in the image. First, dihydroxyacetone phosphate (or glycerone phosphate) from glycolysis is used by the cytosolic enzyme glycerol-3-phosphate dehydrogenase [NAD(+)] to synthesize sn-glycerol 3-phosphate. Second, the mitochondrial outer membrane enzyme glycerol-3-phosphate acyltransferase esterifies an acyl-group to the sn-1 position of sn-glycerol 3-phosphate to form 1-acyl-sn-glycerol 3-phosphate (lysophosphatidic acid or LPA). The next three steps are localized to the endoplasmic reticulum membrane. The enzyme 1-acyl-sn-glycerol-3-phosphate acyltransferase converts LPA into phosphatidic acid (1,2-diacyl-sn-glycerol 3-phosphate) by esterifying an acyl-group to the sn-2 position of the glycerol backbone. Next, magnesium-dependent phosphatidate phosphatase catalyzes the conversion of phosphatidic acid into diacylglycerol. Last, the enzyme diacylglycerol O-acyltransferase synthesizes triacylglycerol from diacylglycerol and a fatty acyl-CoA.

References
PMID 16305752, PMID 16276094, PMID 11860120, PMID 19393038, PMID 11827942, PMID 12077321

Pathway: De Novo Triacylglycerol Biosynthesis TG(16:0/15:0/20:3(5Z,8Z,11Z)) (SMP0151821)